A KEGG organism pathway
Organism: Yersinia enterocolitica (type O:5) YE53/03 (Prokaryotes > Bacteria > Enterobacteria > Yersinia)
Genes are placed on KEGG's reference pathway by orthology. The organism may not use every step.

Reaction sequence 1
1. Pyruvate => (S)-2-Acetolactate. (S)-2-Acetolactate + CO2 <=> 2 Pyruvate (R00226, EC 2.2.1.6). Catalysed by acetolactate synthase I/II/III large subunit: ilvB (YE5303_19071), ilvI (YE5303_26811), budB (YE5303_38481), ilvG (YE5303_40891); acetolactate synthase I/III small subunit: ilvN (YE5303_19081), ilvH (YE5303_26801); acetolactate synthase II small subunit: ilvM (YE5303_40901).
2. (S)-2-Acetolactate <=> 3-Hydroxy-3-methyl-2-oxobutanoic acid (R05071, EC 1.1.1.86). Catalysed by ketol-acid reductoisomerase: ilvC (YE5303_40961).
3. 3-Hydroxy-3-methyl-2-oxobutanoic acid <=> (R)-2,3-Dihydroxy-3-methylbutanoate. (R)-2,3-Dihydroxy-3-methylbutanoate + NADP+ <=> 3-Hydroxy-3-methyl-2-oxobutanoic acid + NADPH + H+ (R04440, EC 1.1.1.86). Catalysed by ketol-acid reductoisomerase: ilvC.
Alternative to steps 2-3: (S)-2-Acetolactate => (R)-2,3-Dihydroxy-3-methylbutanoate. (R)-2,3-Dihydroxy-3-methylbutanoate + NADP+ <=> (S)-2-Acetolactate + NADPH + H+ (R04439, EC 1.1.1.86). Catalysed by ketol-acid reductoisomerase: ilvC.
4. (R)-2,3-Dihydroxy-3-methylbutanoate => 3-Methyl-2-oxobutanoic acid. (R)-2,3-Dihydroxy-3-methylbutanoate <=> 3-Methyl-2-oxobutanoic acid + H2O (R04441, EC 4.2.1.9). Catalysed by dihydroxy-acid dehydratase: ilvD (YE5303_40921).
5. 3-Methyl-2-oxobutanoic acid => L-Valine. L-Valine + 2-Oxoglutarate <=> 3-Methyl-2-oxobutanoic acid + L-Glutamate (R01214, EC 2.6.1.42). Catalysed by branched-chain amino acid aminotransferase: ilvE (YE5303_40911).
6. New starting compound: 2-Oxobutanoate => (S)-2-Aceto-2-hydroxybutanoate. Pyruvate + 2-Oxobutanoate <=> (S)-2-Aceto-2-hydroxybutanoate + CO2 (R08648, EC 2.2.1.6). Catalysed by acetolactate synthase I/II/III large subunit: ilvB, ilvI, budB, ilvG; acetolactate synthase I/III small subunit: ilvN, ilvH; acetolactate synthase II small subunit: ilvM.
7. (S)-2-Aceto-2-hydroxybutanoate <=> (R)-3-Hydroxy-3-methyl-2-oxopentanoate (R05069, EC 1.1.1.86). Catalysed by ketol-acid reductoisomerase: ilvC.
8. (R)-3-Hydroxy-3-methyl-2-oxopentanoate <=> (R)-2,3-Dihydroxy-3-methylpentanoate. (R)-2,3-Dihydroxy-3-methylpentanoate + NADP+ <=> (R)-3-Hydroxy-3-methyl-2-oxopentanoate + NADPH + H+ (R05068, EC 1.1.1.86). Catalysed by ketol-acid reductoisomerase: ilvC.
9. (R)-2,3-Dihydroxy-3-methylpentanoate => (S)-3-Methyl-2-oxopentanoic acid. (R)-2,3-Dihydroxy-3-methylpentanoate <=> (S)-3-Methyl-2-oxopentanoic acid + H2O (R05070, EC 4.2.1.9). Catalysed by dihydroxy-acid dehydratase: ilvD.
10. (S)-3-Methyl-2-oxopentanoic acid => L-Isoleucine. L-Isoleucine + 2-Oxoglutarate <=> (S)-3-Methyl-2-oxopentanoic acid + L-Glutamate (R02199, EC 2.6.1.42). Catalysed by branched-chain amino acid aminotransferase: ilvE.

Reaction sequence 2
1. 3-Methyl-2-oxobutanoic acid + Acetyl-CoA => alpha-Isopropylmalate. alpha-Isopropylmalate + CoA <=> Acetyl-CoA + 3-Methyl-2-oxobutanoic acid + H2O (R01213, EC 2.3.3.13). Catalysed by 2-isopropylmalate synthase: leuA (YE5303_26841).
2. alpha-Isopropylmalate <=> (2R,3S)-3-Isopropylmalate. alpha-Isopropylmalate <=> 2-Isopropylmaleate + H2O (R03968, EC 4.2.1.33). Catalysed by 3-isopropylmalate/(R)-2-methylmalate dehydratase large subunit: leuC (YE5303_26861); 3-isopropylmalate/(R)-2-methylmalate dehydratase small subunit: leuD (YE5303_26871). Then: (2R,3S)-3-Isopropylmalate <=> 2-Isopropylmaleate + H2O (R04001, EC 4.2.1.33). Catalysed by 3-isopropylmalate/(R)-2-methylmalate dehydratase large subunit: leuC; 3-isopropylmalate/(R)-2-methylmalate dehydratase small subunit: leuD.
3. (2R,3S)-3-Isopropylmalate => 4-Methyl-2-oxopentanoate. (2R,3S)-3-Isopropylmalate + NAD+ <=> (2S)-2-Isopropyl-3-oxosuccinate + NADH + H+ (R04426, EC 1.1.1.85). Catalysed by 3-isopropylmalate dehydrogenase: leuB (YE5303_26851). Then: 4-Methyl-2-oxopentanoate + CO2 <=> (2S)-2-Isopropyl-3-oxosuccinate (R01652). Non-enzymatic.

Reaction sequence 3 (genes listed for only part of it)
1. Pyruvate => (R)-2-Methylmalate. Reaction R07399. No gene is listed for this step.
2. (R)-2-Methylmalate => 2-Methylmaleate. (R)-2-Methylmalate <=> 2-Methylmaleate + H2O (R03896, EC 4.2.1.35). Catalysed by 3-isopropylmalate/(R)-2-methylmalate dehydratase large subunit: leuC; 3-isopropylmalate/(R)-2-methylmalate dehydratase small subunit: leuD.
3. 2-Methylmaleate => D-erythro-3-Methylmalate. 2-Methylmaleate + H2O <=> D-erythro-3-Methylmalate (R03898, EC 4.2.1.35). Catalysed by 3-isopropylmalate/(R)-2-methylmalate dehydratase large subunit: leuC; 3-isopropylmalate/(R)-2-methylmalate dehydratase small subunit: leuD.
4. D-erythro-3-Methylmalate => 2-Oxobutanoate. 2-Oxobutanoate + CO2 + NADH + H+ <=> D-erythro-3-Methylmalate + NAD+ (R00994, EC 1.1.1.85). Catalysed by 3-isopropylmalate dehydrogenase: leuB.

Further reactions
L-Threonine => 2-Oxobutanoate. L-Threonine <=> 2-Oxobutanoate + Ammonia (R00996, EC 4.3.1.19). Catalysed by threonine dehydratase: YE5303_40211, ilvA (YE5303_40931).
3-Methyl-2-oxobutanoic acid <=> L-Valine. L-Valine + Pyruvate <=> 3-Methyl-2-oxobutanoic acid + L-Alanine (R01215, EC 2.6.1.66). Catalysed by valine--pyruvate aminotransferase: avtA (YE5303_40151); alanine-synthesizing transaminase: aat (YE5303_11311).
L-Leucine <=> 4-Methyl-2-oxopentanoate. L-Leucine + 2-Oxoglutarate <=> 4-Methyl-2-oxopentanoate + L-Glutamate (R01090, EC 2.6.1.42). Catalysed by branched-chain amino acid aminotransferase: ilvE.

Name of this pathway: Valine, leucine and isoleucine biosynthesis - Yersinia enterocolitica (type O:5) YE53/03
KEGG pathway yee00290
Class: Metabolism > Amino acid metabolism

Modules complete in this genome
Valine/isoleucine biosynthesis, pyruvate => valine / 2-oxobutanoate => isoleucine (M00019)
Isoleucine biosynthesis, threonine => 2-oxobutanoate => isoleucine (M00570)
Leucine biosynthesis, 2-oxoisovalerate => 2-oxoisocaproate (M00432)
